One subsystem of GintestinalisAssemblageADH (maureencarey/paradigm), a genome-scale metabolic model of an organism or community that the file does not name: 54 reactions and 8 genes.
The model file names no subsystems; reactions are grouped by the subsystem or pathway that their identifiers have in BiGG, VMH, KEGG or MetaCyc, so a group may be only a fragment of its pathway.

reaction | equation | compartment | EC | gene rule | PMID
Acylphosphatase (C14:0) | H2O + Tetradecanoyl-phosphate (n-C14:0) → 2 H+ + Phosphate + Tetradecanoate (n-C14:0) | cytosol | - | DHA2_7871-t26_1-p1 | -
2-acyl-glycerophospho-ethanolamine acyltransferase (n-C14:0) | 2-Acyl-sn-glycero-3-phosphoethanolamine (n-C14:0) + ATP + Tetradecanoate (n-C14:0) → AMP + Phosphatidylethanolamine (ditetradecanoyl, n-C14:0) + Diphosphate | cytosol | - | DHA2_113892-t26_1-p1 or DHA2_21118-t26_1-p1 or DHA2_9062-t26_1-p1 | -
2-acyl-glycerophospho-glycerol acyltransferase (n-C14:0) | 2-Acyl-sn-glycero-3-phosphoglycerol (n-C14:0) + ATP + Tetradecanoate (n-C14:0) → AMP + Phosphatidylglycerol (ditetradecanoyl, n-C14:0) + Diphosphate | cytosol | - | DHA2_113892-t26_1-p1 or DHA2_21118-t26_1-p1 or DHA2_9062-t26_1-p1 | -
Acylphosphatase (C16:0) | H2O + Hexadecanoyl-phosphate (n-C16:0) → 2 H+ + Hexadecanoate (n-C16:0) + Phosphate | cytosol | - | DHA2_7871-t26_1-p1 | -
2-acyl-glycerophospho-ethanolamine acyltransferase (n-C16:0) | 2-Acyl-sn-glycero-3-phosphoethanolamine (n-C16:0) + ATP + Hexadecanoate (n-C16:0) → AMP + Phosphatidylethanolamine (dihexadecanoyl, n-C16:0) + Diphosphate | cytosol | 2.3.1.40 | DHA2_113892-t26_1-p1 or DHA2_21118-t26_1-p1 or DHA2_9062-t26_1-p1 | -
2-acyl-glycerophospho-glycerol acyltransferase (n-C16:0) | 2-Acyl-sn-glycero-3-phosphoglycerol (n-C16:0) + ATP + Hexadecanoate (n-C16:0) → AMP + Phosphatidylglycerol (dihexadecanoyl, n-C16:0) + Diphosphate | cytosol | - | DHA2_113892-t26_1-p1 or DHA2_21118-t26_1-p1 or DHA2_9062-t26_1-p1 | -
Acylphosphatase (C16:1) | H2O + Hexadecanoyl-phosphate (n-C16:1) → 2 H+ + Hexadecenoate (n-C16:1) + Phosphate | cytosol | - | DHA2_7871-t26_1-p1 | -
2-acyl-glycerophospho-glycerol acyltransferase (n-C16:1) | 2-Acyl-sn-glycero-3-phosphoglycerol (n-C16:1) + ATP + Hexadecenoate (n-C16:1) → AMP + Phosphatidylglycerol (dihexadec-9-enoyl, n-C16:1) + Diphosphate | cytosol | - | DHA2_113892-t26_1-p1 or DHA2_21118-t26_1-p1 or DHA2_9062-t26_1-p1 | -
2-acyl-glycerophospho-ethanolamine acyltransferase (n-C16:1) | 2-Acyl-sn-glycero-3-phosphoethanolamine (n-C16:1) + ATP + Hexadecenoate (n-C16:1) → AMP + Phosphatidylethanolamine (dihexadec-9enoyl, n-C16:1) + Diphosphate | cytosol | - | DHA2_113892-t26_1-p1 or DHA2_21118-t26_1-p1 or DHA2_9062-t26_1-p1 | -
CDP-diacylglycerol synthetase (n-C16:1) | CTP + H+ + 1,2-dihexadec-9-enoyl-sn-glycerol 3-phosphate → CDP-1,2-dihexadec-9-enoylglycerol + Diphosphate | cytosol | 2.7.7.41 | DHA2_153548-t26_1-p1 | -
Phosphatidylserine decarboxylase (n-C12:0) | H+ + Phosphatidylserine (didodecanoyl, n-C12:0) → CO2 + Phosphatidylethanolamine (didodecanoyl, n-C12:0) | cytosol | 4.1.1.65 | DHA2_150946-t26_1-p1 | -
Phosphatidylserine decarboxylase (n-C16:0) | H+ + Phosphatidylserine (dihexadecanoyl, n-C16:0) → CO2 + Phosphatidylethanolamine (dihexadecanoyl, n-C16:0) | cytosol | 4.1.1.65 | DHA2_150946-t26_1-p1 | -
1-acylglycerophosphoethanolamine O-acyltransferase (18:0/18:3(5Z,12Z,15Z)) | 1-Acyl-sn-glycero-3-phosphoethanolamine (n-C18:0) + Pinolenyl-coa → CoA + Phosphatidylethanolamine (18:0/18:3(5Z,9Z,12Z)) | cytosol | - | DHA2_15987-t26_1-p1 | -
1-acylglycerophosphoethanolamine O-acyltransferase (18:1(9Z)/18:2(9Z,12Z)) | 1-Acyl-sn-glycero-3-phosphoethanolamine (18:1(9Z)) + Linoleic coenzyme A → CoA + Phosphatidylethanolamine (18:1(9Z)/18:2(9Z,12Z)) | cytosol | - | DHA2_15987-t26_1-p1 | -
1-acylglycerophosphoethanolamine O-acyltransferase (18:1(9Z)/18:3(5Z,12Z,15Z)) | 1-Acyl-sn-glycero-3-phosphoethanolamine (18:1(9Z)) + Pinolenyl-coa → CoA + Phosphatidylethanolamine (18:1(9Z)/18:3(5Z,9Z,12Z)) | cytosol | - | DHA2_15987-t26_1-p1 | -
CDP-diacylglycerol synthetase (18:1(9Z)/16:0) | CTP + 3 H+ + 1-(9Z)-octadecenoyl,2-hexadecanoyl-sn-glycerol 3-phosphate → CDP-1-(11Z)-octadecenoyl,2-hexadecanoyl-sn-glycerol + Diphosphate | cytosol | - | DHA2_153548-t26_1-p1 | -
Phosphatidylglycerolphosphate synthase (18:1(9Z)/16:0) | CDP-1-(11Z)-octadecenoyl,2-hexadecanoyl-sn-glycerol + Glycerol 3-phosphate → CMP + Phosphatidylglycerophosphate (1-(9Z)-octadecenoyl,2-hexadecanoyl, 18:1(9Z)/16:0) | cytosol | - | DHA2_7259-t26_1-p1 | -
CDP-diacylglycerol synthetase (n-C12:0) | CTP + H+ + 1,2-didodecanoyl-sn-glycerol 3-phosphate → CDP-1,2-didodecanoylglycerol + Diphosphate | cytosol | 2.7.7.41 | DHA2_153548-t26_1-p1 | -
CDP-diacylglycerol synthetase (n-C14:1) | CTP + H+ + 1,2-ditetradec-7-enoyl-sn-glycerol 3-phosphate → CDP-1,2-ditetradec-7-enoylglycerol + Diphosphate | cytosol | 2.7.7.41 | DHA2_153548-t26_1-p1 | -
Phosphatidylserine decarboxylase (n-C14:0) | H+ + Phosphatidylserine (ditetradecanoyl, n-C14:0) → CO2 + Phosphatidylethanolamine (ditetradecanoyl, n-C14:0) | cytosol | - | DHA2_150946-t26_1-p1 | -
Phosphatidylserine decarboxylase (n-C16:1) | H+ + Phosphatidylserine (dihexadec-9-enoyl, n-C16:1) → CO2 + Phosphatidylethanolamine (dihexadec-9enoyl, n-C16:1) | cytosol | 4.1.1.65 | DHA2_150946-t26_1-p1 | -
1-acylglycerophosphoethanolamine O-acyltransferase (18:1(11Z)/18:1(9Z)) | 1-Acyl-sn-glycero-3-phosphoethanolamine (18:1(11Z)) + (9Z)-octadecenoyl-coa → CoA + Phosphatidylethanolamine (18:1(11Z)/18:1(9Z)) | cytosol | - | DHA2_15987-t26_1-p1 | -
Acylphosphatase (C14:1) | H2O + Tetradecanoyl-phosphate (n-C14:1) → 2 H+ + Phosphate + Tetradecenoate (n-C14:1) | cytosol | - | DHA2_7871-t26_1-p1 | -
2-acyl-glycerophospho-glycerol acyltransferase (n-C14:1) | 2-Acyl-sn-glycero-3-phosphoglycerol (n-C14:1) + ATP + Tetradecenoate (n-C14:1) → AMP + Phosphatidylglycerol (ditetradec-7-enoyl, n-C14:1) + Diphosphate | cytosol | - | DHA2_113892-t26_1-p1 or DHA2_21118-t26_1-p1 or DHA2_9062-t26_1-p1 | -
2-acyl-glycerophospho-ethanolamine acyltransferase (n-C14:1) | 2-Acyl-sn-glycero-3-phosphoethanolamine (n-C14:1) + ATP + Tetradecenoate (n-C14:1) → AMP + Phosphatidylethanolamine (ditetradec-7-enoyl, n-C14:1) + Diphosphate | cytosol | - | DHA2_113892-t26_1-p1 or DHA2_21118-t26_1-p1 or DHA2_9062-t26_1-p1 | -
CDP-diacylglycerol synthetase (n-C14:0) | CTP + H+ + 1,2-ditetradecanoyl-sn-glycerol 3-phosphate → CDP-1,2-ditetradecanoylglycerol + Diphosphate | cytosol | 2.7.7.41 | DHA2_153548-t26_1-p1 | -
Phosphatidylserine decarboxylase (n-C18:1) | H+ + Phosphatidylserine (dioctadec-11-enoyl, n-C18:1) → CO2 + Phosphatidylethanolamine (dioctadec-11-enoyl, n-C18:1) | cytosol | 4.1.1.65 | DHA2_150946-t26_1-p1 | -
1-acylglycerophosphoethanolamine O-acyltransferase (18:1(11Z)/18:2(9Z,12Z)) | 1-Acyl-sn-glycero-3-phosphoethanolamine (18:1(11Z)) + Linoleic coenzyme A → CoA + Phosphatidylethanolamine (18:1(11Z)/18:2(9Z,12Z)) | cytosol | - | DHA2_15987-t26_1-p1 | -
1-acylglycerophosphoethanolamine O-acyltransferase (18:1(11Z)/18:3(5Z,12Z,15Z)) | 1-Acyl-sn-glycero-3-phosphoethanolamine (18:1(11Z)) + Pinolenyl-coa → CoA + Phosphatidylethanolamine (18:1(11Z)/18:3(5Z,9Z,12Z)) | cytosol | - | DHA2_15987-t26_1-p1 | -
1-acylglycerophosphoethanolamine O-acyltransferase (18:1(11Z)/18:4(5Z,9Z,12Z,15Z)) | 1-Acyl-sn-glycero-3-phosphoethanolamine (18:1(11Z)) + Coniferonyl-coa → CoA + Phosphatidylethanolamine (18:1(11Z)/18:4(5Z,9Z,12Z,15Z)) | cytosol | - | DHA2_15987-t26_1-p1 | -
1-acylglycerophosphoethanolamine O-acyltransferase (18:2(9Z,12Z)/18:3(5Z,12Z,15Z)) | 1-Acyl-sn-glycero-3-phosphoethanolamine (18:2(9Z,12Z)) + Pinolenyl-coa → CoA + Phosphatidylethanolamine (18:2(9Z,12Z)/18:3(5Z,9Z,12Z)) | cytosol | - | DHA2_15987-t26_1-p1 | -
CDP-diacylglycerol synthetase (18:1(11Z)/16:0) | CTP + 3 H+ + 1-(11Z)-octadecenoyl,2-hexadecanoyl-sn-glycerol 3-phosphate → CDP-1-(9Z)-octadecenoyl,2-hexadecanoyl-sn-glycerol + Diphosphate | cytosol | - | DHA2_153548-t26_1-p1 | -
Phosphatidylglycerolphosphate synthase (18:1(11Z)/16:0) | CDP-1-(9Z)-octadecenoyl,2-hexadecanoyl-sn-glycerol + Glycerol 3-phosphate → CMP + Phosphatidylglycerophosphate (1-(11Z)-octadecenoyl,2-hexadecanoyl, 18:1(11Z)/16:0) | cytosol | - | DHA2_7259-t26_1-p1 | -
Acylphosphatase (C12:0) | Dodecanoly-phosphate (n-C12:0) + H2O → Dodecanoate (n-C12:0) + 2 H+ + Phosphate | cytosol | - | DHA2_7871-t26_1-p1 | -
2-acyl-glycerophospho-glycerol acyltransferase (n-C12:0) | 2-Acyl-sn-glycero-3-phosphoglycerol (n-C12:0) + ATP + Dodecanoate (n-C12:0) → AMP + Phosphatidylglycerol (didodecanoyl, n-C12:0) + Diphosphate | cytosol | - | DHA2_113892-t26_1-p1 or DHA2_21118-t26_1-p1 or DHA2_9062-t26_1-p1 | -
2-acyl-glycerophospho-ethanolamine acyltransferase (n-C12:0) | 2-Acyl-sn-glycero-3-phosphoethanolamine (n-C12:0) + ATP + Dodecanoate (n-C12:0) → AMP + Phosphatidylethanolamine (didodecanoyl, n-C12:0) + Diphosphate | cytosol | - | DHA2_113892-t26_1-p1 or DHA2_21118-t26_1-p1 or DHA2_9062-t26_1-p1 | -
Acylphosphatase (C18:0) | H2O + Octadecanoyl-phosphate (n-C18:0) → 2 H+ + Octadecanoate (n-C18:0) + Phosphate | cytosol | - | DHA2_7871-t26_1-p1 | -
2-acyl-glycerophospho-glycerol acyltransferase (n-C18:0) | 2-Acyl-sn-glycero-3-phosphoglycerol (n-C18:0) + ATP + Octadecanoate (n-C18:0) → AMP + Phosphatidylglycerol (dioctadecanoyl, n-C18:0) + Diphosphate | cytosol | - | DHA2_113892-t26_1-p1 or DHA2_21118-t26_1-p1 or DHA2_9062-t26_1-p1 | -
2-acyl-glycerophospho-ethanolamine acyltransferase (n-C18:0) | 2-Acyl-sn-glycero-3-phosphoethanolamine (n-C18:0) + ATP + Octadecanoate (n-C18:0) → AMP + Phosphatidylethanolamine (dioctadecanoyl, n-C18:0) + Diphosphate | cytosol | 2.3.1.40 | DHA2_113892-t26_1-p1 or DHA2_21118-t26_1-p1 or DHA2_9062-t26_1-p1 | -
Acylphosphatase (C18:1) | H2O + Octadecanoyl-phosphate (n-C18:1) → 2 H+ + Octadecenoate (n-C18:1) + Phosphate | cytosol | - | DHA2_7871-t26_1-p1 | -
2-acyl-glycerophospho-ethanolamine acyltransferase (n-C18:1) | 2-Acyl-sn-glycero-3-phosphoethanolamine (n-C18:1) + ATP + Octadecenoate (n-C18:1) → AMP + Phosphatidylethanolamine (dioctadec-11-enoyl, n-C18:1) + Diphosphate | cytosol | - | DHA2_113892-t26_1-p1 or DHA2_21118-t26_1-p1 or DHA2_9062-t26_1-p1 | -
2-acyl-glycerophospho-glycerol acyltransferase (n-C18:1) | 2-Acyl-sn-glycero-3-phosphoglycerol (n-C18:1) + ATP + Octadecenoate (n-C18:1) → AMP + Phosphatidylglycerol (dioctadec-11-enoyl, n-C18:1) + Diphosphate | cytosol | - | DHA2_113892-t26_1-p1 or DHA2_21118-t26_1-p1 or DHA2_9062-t26_1-p1 | -
CDP-diacylglycerol synthetase (n-C18:0) | CTP + H+ + 1,2-dioctadecanoyl-sn-glycerol 3-phosphate → CDP-1,2-dioctadecanoylglycerol + Diphosphate | cytosol | 2.7.7.41 | DHA2_153548-t26_1-p1 | -
CDP-diacylglycerol synthetase (n-C18:1) | CTP + H+ + 1,2-dioctadec-11-enoyl-sn-glycerol 3-phosphate → CDP-1,2-dioctadec-11-enoylglycerol + Diphosphate | cytosol | 2.7.7.41 | DHA2_153548-t26_1-p1 | -
Phosphatidylserine decarboxylase (n-C18:0) | H+ + Phosphatidylserine (dioctadecanoyl, n-C18:0) → CO2 + Phosphatidylethanolamine (dioctadecanoyl, n-C18:0) | cytosol | 4.1.1.65 | DHA2_150946-t26_1-p1 | -
1-acylglycerophosphoethanolamine O-acyltransferase (18:0/18:1(9Z)) | 1-Acyl-sn-glycero-3-phosphoethanolamine (n-C18:0) + (9Z)-octadecenoyl-coa → CoA + Phosphatidylethanolamine (18:0/18:1(9Z)) | cytosol | - | DHA2_15987-t26_1-p1 | -
1-acylglycerophosphoethanolamine O-acyltransferase (18:0/18:2(9Z,12Z)) | 1-Acyl-sn-glycero-3-phosphoethanolamine (n-C18:0) + Linoleic coenzyme A → CoA + Phosphatidylethanolamine (18:0/18:2(9Z,12Z)) | cytosol | - | DHA2_15987-t26_1-p1 | -
1-acylglycerophosphoethanolamine O-acyltransferase (18:0/18:4(5Z,9Z,12Z,15Z)) | 1-Acyl-sn-glycero-3-phosphoethanolamine (n-C18:0) + Coniferonyl-coa → CoA + Phosphatidylethanolamine (18:0/18:4(5Z,9Z,12Z,15Z)) | cytosol | - | DHA2_15987-t26_1-p1 | -
1-acylglycerophosphoethanolamine O-acyltransferase (18:1(9Z)/18:1(9Z)) | 1-Acyl-sn-glycero-3-phosphoethanolamine (18:1(9Z)) + (9Z)-octadecenoyl-coa → CoA + Phosphatidylethanolamine (18:1(9Z)/18:1(9Z)) | cytosol | - | DHA2_15987-t26_1-p1 | -
1-acylglycerophosphoethanolamine O-acyltransferase (18:1(9Z)/18:4(5Z,9Z,12Z,15Z)) | 1-Acyl-sn-glycero-3-phosphoethanolamine (18:1(9Z)) + Coniferonyl-coa → CoA + Phosphatidylethanolamine (18:1(9Z)/18:4(5Z,9Z,12Z,15Z)) | cytosol | - | DHA2_15987-t26_1-p1 | -
Glycerol 3 phosphate dehydrogenase  NAD | Dihydroxyacetone phosphate + H+ + NADH → Glycerol 3-phosphate + NAD+ | cytosol | 1.1.1.94, 1.1.1.8 | - | -
Phosphatidylglycerol synthase (n-C16:0) | CDP-1,2-dihexadecanoylglycerol + Glycerol 3-phosphate → CMP + H+ + Phosphatidylglycerophosphate (dihexadecanoyl, n-C16:0) | cytosol | 2.7.8.5 | DHA2_7259-t26_1-p1 | -
1-hexadecanoyl-sn-glycerol 3-phosphate O-acyltransferase (n-C16:0) | 1-hexadecanoyl-sn-glycerol 3-phosphate + Palmitoyl-ACP (n-C16:0ACP) → Acyl carrier protein + 1,2-dihexadecanoyl-sn-glycerol 3-phosphate | cytosol | 2.3.1.51 | - | -
CDP-diacylglycerol synthetase (n-C16:0) | CTP + H+ + 1,2-dihexadecanoyl-sn-glycerol 3-phosphate → CDP-1,2-dihexadecanoylglycerol + Diphosphate | cytosol | 2.7.7.41 | DHA2_153548-t26_1-p1 | -

Genes: DHA2_113892-t26_1-p1, DHA2_21118-t26_1-p1, DHA2_9062-t26_1-p1, DHA2_7871-t26_1-p1, DHA2_153548-t26_1-p1, DHA2_150946-t26_1-p1, DHA2_15987-t26_1-p1, DHA2_7259-t26_1-p1

Subsystem: Glycerophospholipid metabolism